Dioxin degradation in Oscillatoria nigro-viridis PCC 7112
Subsystem of Path2Models BMID000000142470, a genome-scale metabolic model of Oscillatoria nigro-viridis PCC 7112. It holds 1 reaction and 1 gene.
The model assigns no subsystems; reactions are grouped by the KEGG pathway of their KEGG reaction, so a group may be only a fragment of its pathway. Arrows are two-way because the pipeline did not curate directions.

1. acetaldehyde:NAD+ oxidoreductase (CoA-acetylating), EC 1.2.1.10
   H(+) + NADH(2-) + acetyl-CoA(4-) <-> CoA + acetaldehyde + NAD(+)  (intracellular)
   Genes: Osc7112_5389